One subsystem of SRR9274648.asm1 (Gibbons-Lab/2021_microbiome_course_data), a genome-scale metabolic model of an organism or community that the file does not name: 3 reactions and 2 genes.
The model file names no subsystems; reactions are grouped by the subsystem or pathway that their identifiers have in BiGG, VMH, KEGG or MetaCyc, so a group may be only a fragment of its pathway.

- D-Galactose 6-phosphate ⇌ D-Tagatose 6-phosphate in the cytosol. Galactose-6-phosphate isomerase, no gene assigned.
- Alpha-D-Galactose 1-phosphate + H+ + UTP ⇌ Diphosphate + UDPgalactose in the cytosol. Galactose 1 phosphate uridylyltransferase (EC 2.7.7.10, 2.7.7.64), encoded by k141_15_29.
- H2O + Raffinose → D-Galactose + Sucrose in the cytosol. Raffinose galactohydrolase (EC 3.2.1.22), encoded by k141_23_8.

Subsystem: Galactose metabolism